Lachnobacterium_bovis_NK4B19_[LacbovNK4B19_FD]-draft (thh32/MiMiC2), a genome-scale metabolic model of Lachnobacterium bovis NK4B19: subsystems with one or two reactions (part 1 of 3)

(aminomethyl)phosphonate degradation
1. diphosphate phosphohydrolase (rxn00001_c0), EC 3.6.1.1
   H2O + PPi -> 2 Phosphate + H+  (cytosol)
   Genes: scaffold00001_73535_72828
2. Triphosphate phosphohydrolase (rxn00106_c0), EC 3.6.1.1
   H2O + Triphosphate -> PPi + Phosphate + H+  (cytosol)
   Genes: scaffold00001_73535_72828

glyphosate degradation III
1. diphosphate phosphohydrolase (rxn00001_c0), EC 3.6.1.1
   H2O + PPi -> 2 Phosphate + H+  (cytosol)
   Genes: scaffold00001_73535_72828
2. Triphosphate phosphohydrolase (rxn00106_c0), EC 3.6.1.1
   H2O + Triphosphate -> PPi + Phosphate + H+  (cytosol)
   Genes: scaffold00001_73535_72828

glycolate and glyoxylate degradation I
1. glyoxylate carboxy-lyase (dimerizing; tartronate-semialdehyde-forming) (rxn00010_c0), EC 4.1.1.47
   H+ + 2 Glyoxalate -> CO2 + Tartronate semialdehyde  (cytosol)
   Genes: scaffold00001_80154_78490 or scaffold00048_9302_11002

pyruvate fermentation to (R)-acetoin I
1. pyruvate:thiamin diphosphate acetaldehydetransferase (decarboxylating) (rxn00011_c0), EC 4.1.1.1
   H+ + Pyruvate + TPP -> CO2 + 2-Hydroxyethyl-ThPP  (cytosol)
   Genes: scaffold00001_80151_78436 or scaffold00048_9302_11002

pyruvate fermentation to (R)-acetoin II
1. pyruvate:thiamin diphosphate acetaldehydetransferase (decarboxylating) (rxn00011_c0), EC 4.1.1.1
   H+ + Pyruvate + TPP -> CO2 + 2-Hydroxyethyl-ThPP  (cytosol)
   Genes: scaffold00001_80151_78436 or scaffold00048_9302_11002

pyruvate fermentation to (S)-acetoin
1. pyruvate:thiamin diphosphate acetaldehydetransferase (decarboxylating) (rxn00011_c0), EC 4.1.1.1
   H+ + Pyruvate + TPP -> CO2 + 2-Hydroxyethyl-ThPP  (cytosol)
   Genes: scaffold00001_80151_78436 or scaffold00048_9302_11002

pyruvate decarboxylation to acetyl CoA
1. pyruvate:thiamin diphosphate acetaldehydetransferase (decarboxylating) (rxn00011_c0), EC 4.1.1.1
   H+ + Pyruvate + TPP -> CO2 + 2-Hydroxyethyl-ThPP  (cytosol)
   Genes: scaffold00001_80151_78436 or scaffold00048_9302_11002

arsenic detoxification (yeast)
1. ATP phosphohydrolase (protein-secreting) (rxn00062_c0), EC 7.5.2.1, 3.6.3.19
   H2O + ATP -> Phosphate + H+ + ADP  (cytosol)
   Genes: ((scaffold00011_22909_21410 or scaffold00015_16764_16075) and (scaffold00011_20475_19108 or scaffold00015_15092_13731) and scaffold00022_34498_33479) or scaffold00007_66400_64922 or scaffold00007_16302_17348 or scaffold00016_30351_31442 or scaffold00022_35495_34518 or scaffold00031_4001_5689 or scaffold00031_18680_17265 or scaffold00043_2219_3766
2. ATP phosphohydrolase (ferric-ion-transporting) (rxn05195_c0), EC 7.3.2.7, 3.6.3.30
   H2O [cytosol] + ATP [cytosol] + fe3 [extracellular space] -> Phosphate [cytosol] + H+ [cytosol] + ADP [cytosol] + fe3 [cytosol]
   Genes: scaffold00003_73912_75216 or scaffold00007_16302_17348 or scaffold00016_30351_31442

arsenate detoxification III (mycothiol)
1. ATP phosphohydrolase (protein-secreting) (rxn00062_c0), EC 7.5.2.1, 3.6.3.19
   H2O + ATP -> Phosphate + H+ + ADP  (cytosol)
   Genes: ((scaffold00011_22909_21410 or scaffold00015_16764_16075) and (scaffold00011_20475_19108 or scaffold00015_15092_13731) and scaffold00022_34498_33479) or scaffold00007_66400_64922 or scaffold00007_16302_17348 or scaffold00016_30351_31442 or scaffold00022_35495_34518 or scaffold00031_4001_5689 or scaffold00031_18680_17265 or scaffold00043_2219_3766
2. ATP phosphohydrolase (ferric-ion-transporting) (rxn05195_c0), EC 7.3.2.7, 3.6.3.30
   H2O [cytosol] + ATP [cytosol] + fe3 [extracellular space] -> Phosphate [cytosol] + H+ [cytosol] + ADP [cytosol] + fe3 [cytosol]
   Genes: scaffold00003_73912_75216 or scaffold00007_16302_17348 or scaffold00016_30351_31442

oleandomycin activation/inactivation
1. ATP phosphohydrolase (protein-secreting) (rxn00062_c0), EC 7.5.2.1, 3.6.3.19
   H2O + ATP -> Phosphate + H+ + ADP  (cytosol)
   Genes: ((scaffold00011_22909_21410 or scaffold00015_16764_16075) and (scaffold00011_20475_19108 or scaffold00015_15092_13731) and scaffold00022_34498_33479) or scaffold00007_66400_64922 or scaffold00007_16302_17348 or scaffold00016_30351_31442 or scaffold00022_35495_34518 or scaffold00031_4001_5689 or scaffold00031_18680_17265 or scaffold00043_2219_3766
2. xenobiotic-transporting ATPase (rxn05641_c0), EC 7.6.2.2, 3.6.3.44
   H2O [cytosol] + ATP [cytosol] + Puromycin [cytosol] -> Phosphate [cytosol] + H+ [cytosol] + ADP [cytosol] + Puromycin [extracellular space]
   Genes: scaffold00007_66400_64922 or scaffold00031_4001_5689 or scaffold00031_18680_17265 or scaffold00043_2219_3766

pyrimidine deoxyribonucleotides de novo biosynthesis IV
1. ATP phosphohydrolase (protein-secreting) (rxn00062_c0), EC 7.5.2.1, 3.6.3.19
   H2O + ATP -> Phosphate + H+ + ADP  (cytosol)
   Genes: ((scaffold00011_22909_21410 or scaffold00015_16764_16075) and (scaffold00011_20475_19108 or scaffold00015_15092_13731) and scaffold00022_34498_33479) or scaffold00007_66400_64922 or scaffold00007_16302_17348 or scaffold00016_30351_31442 or scaffold00022_35495_34518 or scaffold00031_4001_5689 or scaffold00031_18680_17265 or scaffold00043_2219_3766

pyrimidine deoxyribonucleotides biosynthesis from CTP
1. ATP phosphohydrolase (protein-secreting) (rxn00062_c0), EC 7.5.2.1, 3.6.3.19
   H2O + ATP -> Phosphate + H+ + ADP  (cytosol)
   Genes: ((scaffold00011_22909_21410 or scaffold00015_16764_16075) and (scaffold00011_20475_19108 or scaffold00015_15092_13731) and scaffold00022_34498_33479) or scaffold00007_66400_64922 or scaffold00007_16302_17348 or scaffold00016_30351_31442 or scaffold00022_35495_34518 or scaffold00031_4001_5689 or scaffold00031_18680_17265 or scaffold00043_2219_3766

poly(ribitol phosphate) wall teichoic acid biosynthesis I (B. subtilis)
1. ATP phosphohydrolase (protein-secreting) (rxn00062_c0), EC 7.5.2.1, 3.6.3.19
   H2O + ATP -> Phosphate + H+ + ADP  (cytosol)
   Genes: ((scaffold00011_22909_21410 or scaffold00015_16764_16075) and (scaffold00011_20475_19108 or scaffold00015_15092_13731) and scaffold00022_34498_33479) or scaffold00007_66400_64922 or scaffold00007_16302_17348 or scaffold00016_30351_31442 or scaffold00022_35495_34518 or scaffold00031_4001_5689 or scaffold00031_18680_17265 or scaffold00043_2219_3766

poly(ribitol phosphate) wall teichoic acid biosynthesis II (S. aureus)
1. ATP phosphohydrolase (protein-secreting) (rxn00062_c0), EC 7.5.2.1, 3.6.3.19
   H2O + ATP -> Phosphate + H+ + ADP  (cytosol)
   Genes: ((scaffold00011_22909_21410 or scaffold00015_16764_16075) and (scaffold00011_20475_19108 or scaffold00015_15092_13731) and scaffold00022_34498_33479) or scaffold00007_66400_64922 or scaffold00007_16302_17348 or scaffold00016_30351_31442 or scaffold00022_35495_34518 or scaffold00031_4001_5689 or scaffold00031_18680_17265 or scaffold00043_2219_3766

ATP biosynthesis
1. ATP phosphohydrolase (protein-secreting) (rxn00062_c0), EC 7.5.2.1, 3.6.3.19
   H2O + ATP -> Phosphate + H+ + ADP  (cytosol)
   Genes: ((scaffold00011_22909_21410 or scaffold00015_16764_16075) and (scaffold00011_20475_19108 or scaffold00015_15092_13731) and scaffold00022_34498_33479) or scaffold00007_66400_64922 or scaffold00007_16302_17348 or scaffold00016_30351_31442 or scaffold00022_35495_34518 or scaffold00031_4001_5689 or scaffold00031_18680_17265 or scaffold00043_2219_3766

arsenate detoxification II
1. ATP phosphohydrolase (protein-secreting) (rxn00062_c0), EC 7.5.2.1, 3.6.3.19
   H2O + ATP -> Phosphate + H+ + ADP  (cytosol)
   Genes: ((scaffold00011_22909_21410 or scaffold00015_16764_16075) and (scaffold00011_20475_19108 or scaffold00015_15092_13731) and scaffold00022_34498_33479) or scaffold00007_66400_64922 or scaffold00007_16302_17348 or scaffold00016_30351_31442 or scaffold00022_35495_34518 or scaffold00031_4001_5689 or scaffold00031_18680_17265 or scaffold00043_2219_3766
2. ATP phosphohydrolase (ferric-ion-transporting) (rxn05195_c0), EC 7.3.2.7, 3.6.3.30
   H2O [cytosol] + ATP [cytosol] + fe3 [extracellular space] -> Phosphate [cytosol] + H+ [cytosol] + ADP [cytosol] + fe3 [cytosol]
   Genes: scaffold00003_73912_75216 or scaffold00007_16302_17348 or scaffold00016_30351_31442

poly(glycerol phosphate) wall teichoic acid biosynthesis
1. ATP phosphohydrolase (protein-secreting) (rxn00062_c0), EC 7.5.2.1, 3.6.3.19
   H2O + ATP -> Phosphate + H+ + ADP  (cytosol)
   Genes: ((scaffold00011_22909_21410 or scaffold00015_16764_16075) and (scaffold00011_20475_19108 or scaffold00015_15092_13731) and scaffold00022_34498_33479) or scaffold00007_66400_64922 or scaffold00007_16302_17348 or scaffold00016_30351_31442 or scaffold00022_35495_34518 or scaffold00031_4001_5689 or scaffold00031_18680_17265 or scaffold00043_2219_3766

PI-ABC-TRANS
1. ATP phosphohydrolase (protein-secreting) (rxn00062_c0), EC 7.5.2.1, 3.6.3.19
   H2O + ATP -> Phosphate + H+ + ADP  (cytosol)
   Genes: ((scaffold00011_22909_21410 or scaffold00015_16764_16075) and (scaffold00011_20475_19108 or scaffold00015_15092_13731) and scaffold00022_34498_33479) or scaffold00007_66400_64922 or scaffold00007_16302_17348 or scaffold00016_30351_31442 or scaffold00022_35495_34518 or scaffold00031_4001_5689 or scaffold00031_18680_17265 or scaffold00043_2219_3766
2. phosphate-transporting ATPase (rxn05145_c0), EC 3.6.3.27, 3.A.1.7.-, 7.3.2.1
   H2O [cytosol] + ATP [cytosol] + Phosphate [extracellular space] -> 2 Phosphate [cytosol] + H+ [cytosol] + ADP [cytosol]
   Genes: scaffold00022_34498_33479 or scaffold00005_6949_7947

NA-F0F1ATPSYN
1. ATP phosphohydrolase (protein-secreting) (rxn00062_c0), EC 7.5.2.1, 3.6.3.19
   H2O + ATP -> Phosphate + H+ + ADP  (cytosol)
   Genes: ((scaffold00011_22909_21410 or scaffold00015_16764_16075) and (scaffold00011_20475_19108 or scaffold00015_15092_13731) and scaffold00022_34498_33479) or scaffold00007_66400_64922 or scaffold00007_16302_17348 or scaffold00016_30351_31442 or scaffold00022_35495_34518 or scaffold00031_4001_5689 or scaffold00031_18680_17265 or scaffold00043_2219_3766

L-glutamate biosynthesis IV
1. L-glutamate:NAD+ oxidoreductase (transaminating) (rxn00069_c0), EC 1.4.1.14
   NAD + 2 L-Glutamate <-> H+ + NADH + 2-Oxoglutarate + L-Glutamine  (cytosol)
   Genes: scaffold00003_2492_6964 and scaffold00060_5274_6659

NAD salvage pathway III (to nicotinamide riboside)
1. NAD+ phosphohydrolase (rxn00076_c0), EC 3.6.1.22
   H2O + NAD -> 2 H+ + AMP + Nicotinamide ribonucleotide  (cytosol)
   Genes: scaffold00004_100292_101149
2. Deamino-NAD+ nucleotidohydrolase (rxn02154_c0), EC 3.6.1.22
   H2O + Deamido-NAD -> 2 H+ + AMP + Nicotinate ribonucleotide  (cytosol)
   Genes: scaffold00004_100292_101149

pyrimidine deoxyribonucleotides de novo biosynthesis II
1. NAD+ phosphohydrolase (rxn00076_c0), EC 3.6.1.22
   H2O + NAD -> 2 H+ + AMP + Nicotinamide ribonucleotide  (cytosol)
   Genes: scaffold00004_100292_101149
2. Deamino-NAD+ nucleotidohydrolase (rxn02154_c0), EC 3.6.1.22
   H2O + Deamido-NAD -> 2 H+ + AMP + Nicotinate ribonucleotide  (cytosol)
   Genes: scaffold00004_100292_101149

pyrimidine deoxyribonucleotides dephosphorylation
1. NAD+ phosphohydrolase (rxn00076_c0), EC 3.6.1.22
   H2O + NAD -> 2 H+ + AMP + Nicotinamide ribonucleotide  (cytosol)
   Genes: scaffold00004_100292_101149
2. Deamino-NAD+ nucleotidohydrolase (rxn02154_c0), EC 3.6.1.22
   H2O + Deamido-NAD -> 2 H+ + AMP + Nicotinate ribonucleotide  (cytosol)
   Genes: scaffold00004_100292_101149

tunicamycin biosynthesis
1. NAD+ phosphohydrolase (rxn00076_c0), EC 3.6.1.22
   H2O + NAD -> 2 H+ + AMP + Nicotinamide ribonucleotide  (cytosol)
   Genes: scaffold00004_100292_101149
2. Deamino-NAD+ nucleotidohydrolase (rxn02154_c0), EC 3.6.1.22
   H2O + Deamido-NAD -> 2 H+ + AMP + Nicotinate ribonucleotide  (cytosol)
   Genes: scaffold00004_100292_101149

polyphosphate metabolism
1. polyphosphate kinase (rxn00104_c0), EC 2.7.4.1
   PPi + ATP <-> ADP + Triphosphate  (cytosol)
   Genes: scaffold00003_39742_41700
2. polyphosphate kinase (rxn09176_c0), EC 2.7.4.1
   Phosphate + ATP -> PPi + ADP  (cytosol)
   Genes: scaffold00003_39742_41700

ethylene biosynthesis I (plants)
1. S-adenosyl-L-methionine methylthioadenosine-lyase (1-aminocyclopropane-1-carboxylate-forming) (rxn00128_c0), EC 4.4.1.14
   S-Adenosyl-L-methionine <-> H+ + 5-Methylthioadenosine + 1-Aminocyclopropane-1-carboxylate  (cytosol)
   Genes: scaffold00013_30490_31647

NAD salvage pathway V (PNC V cycle)
1. deamido-NAD+:ammonia ligase (AMP-forming) (rxn00138_c0), EC 6.3.5.1
   ATP + NH3 + Deamido-NAD -> PPi + 2 H+ + NAD + AMP  (cytosol)
   Genes: scaffold00026_27778_25928
2. Deamido-NAD+:L-glutamine amido-ligase (AMP-forming) (rxn00190_c0), EC 6.3.5.1
   H2O + ATP + L-Glutamine + Deamido-NAD -> PPi + 2 H+ + NAD + L-Glutamate + AMP  (cytosol)
   Genes: scaffold00026_27778_25928

NAD biosynthesis from 2-amino-3-carboxymuconate semialdehyde
1. deamido-NAD+:ammonia ligase (AMP-forming) (rxn00138_c0), EC 6.3.5.1
   ATP + NH3 + Deamido-NAD -> PPi + 2 H+ + NAD + AMP  (cytosol)
   Genes: scaffold00026_27778_25928
2. Deamido-NAD+:L-glutamine amido-ligase (AMP-forming) (rxn00190_c0), EC 6.3.5.1
   H2O + ATP + L-Glutamine + Deamido-NAD -> PPi + 2 H+ + NAD + L-Glutamate + AMP  (cytosol)
   Genes: scaffold00026_27778_25928

reductive monocarboxylic acid cycle
1. Acetyl-CoA:formate C-acetyltransferase (rxn00157_c0), EC 2.3.1.54
   Pyruvate + CoA -> Acetyl-CoA + Formate  (cytosol)
   Genes: scaffold00012_5318_3087
2. propanoyl-CoA:formate C-propanoyltransferase (rxn04794_c0), EC 2.3.1.54
   CoA + 2-Oxobutyrate -> Formate + Propionyl-CoA  (cytosol)
   Genes: scaffold00012_5318_3087

C4 photosynthetic carbon assimilation cycle, NADP-ME type
1. oxaloacetate carboxy-lyase (pyruvate-forming) (rxn00162_c0), EC 4.1.1.112, 4.1.1.3, 7.2.4.2
   H+ + Oxaloacetate -> CO2 + Pyruvate  (cytosol)
   Genes: scaffold00003_64660_66042

L-carnitine degradation III
1. oxaloacetate carboxy-lyase (pyruvate-forming) (rxn00162_c0), EC 4.1.1.112, 4.1.1.3, 7.2.4.2
   H+ + Oxaloacetate -> CO2 + Pyruvate  (cytosol)
   Genes: scaffold00003_64660_66042

chitin degradation to ethanol
1. oxaloacetate carboxy-lyase (pyruvate-forming) (rxn00162_c0), EC 4.1.1.112, 4.1.1.3, 7.2.4.2
   H+ + Oxaloacetate -> CO2 + Pyruvate  (cytosol)
   Genes: scaffold00003_64660_66042

L-malate degradation II
1. oxaloacetate carboxy-lyase (pyruvate-forming) (rxn00162_c0), EC 4.1.1.112, 4.1.1.3, 7.2.4.2
   H+ + Oxaloacetate -> CO2 + Pyruvate  (cytosol)
   Genes: scaffold00003_64660_66042

hypoglycin biosynthesis
1. L-serine ammonia-lyase (rxn00165_c0), EC 4.3.1.19, 4.2.1.16
   L-Serine -> Pyruvate + NH3  (cytosol)
   Genes: scaffold00005_52930_54114 or scaffold00027_23110_22247
2. L-threonine ammonia-lyase (2-oxobutanoate-forming) (rxn00737_c0), EC 4.3.1.19, 4.2.1.16
   L-Threonine -> NH3 + 2-Oxobutyrate  (cytosol)
   Genes: scaffold00005_52930_54114

L-threonine degradation V
1. L-serine ammonia-lyase (rxn00165_c0), EC 4.3.1.19, 4.2.1.16
   L-Serine -> Pyruvate + NH3  (cytosol)
   Genes: scaffold00005_52930_54114 or scaffold00027_23110_22247
2. L-threonine ammonia-lyase (2-oxobutanoate-forming) (rxn00737_c0), EC 4.3.1.19, 4.2.1.16
   L-Threonine -> NH3 + 2-Oxobutyrate  (cytosol)
   Genes: scaffold00005_52930_54114

methanogenesis from acetate
1. acetyl-CoA:phosphate acetyltransferase (rxn00173_c0), EC 2.3.1.8
   Phosphate + Acetyl-CoA <-> CoA + Acetylphosphate  (cytosol)
   Genes: scaffold00012_26963_25995
2. ATP:acetate phosphotransferase (rxn00225_c0), EC 2.7.2.15, 2.7.2.1
   ATP + Acetate <-> ADP + Acetylphosphate  (cytosol)
   Genes: scaffold00005_44031_45221

acetate and ATP formation from acetyl-CoA I
1. acetyl-CoA:phosphate acetyltransferase (rxn00173_c0), EC 2.3.1.8
   Phosphate + Acetyl-CoA <-> CoA + Acetylphosphate  (cytosol)
   Genes: scaffold00012_26963_25995
2. ATP:acetate phosphotransferase (rxn00225_c0), EC 2.7.2.15, 2.7.2.1
   ATP + Acetate <-> ADP + Acetylphosphate  (cytosol)
   Genes: scaffold00005_44031_45221

sulfoacetaldehyde degradation I
1. acetyl-CoA:phosphate acetyltransferase (rxn00173_c0), EC 2.3.1.8
   Phosphate + Acetyl-CoA <-> CoA + Acetylphosphate  (cytosol)
   Genes: scaffold00012_26963_25995
2. acetyl-phosphate:sulfite S-acetyltransferase (acyl-phosphate hydrolysing, 2-oxoethyl-forming) (rxn03923_c0), EC 2.3.3.15, 4.4.1.12
   Phosphate + Sulfoacetaldehyde -> Acetylphosphate + Sulfite  (cytosol)
   Genes: scaffold00048_9302_11002

pyruvate fermentation to acetate II
1. acetyl-CoA:phosphate acetyltransferase (rxn00173_c0), EC 2.3.1.8
   Phosphate + Acetyl-CoA <-> CoA + Acetylphosphate  (cytosol)
   Genes: scaffold00012_26963_25995
2. ATP:acetate phosphotransferase (rxn00225_c0), EC 2.7.2.15, 2.7.2.1
   ATP + Acetate <-> ADP + Acetylphosphate  (cytosol)
   Genes: scaffold00005_44031_45221

sulfolactate degradation II
1. acetyl-CoA:phosphate acetyltransferase (rxn00173_c0), EC 2.3.1.8
   Phosphate + Acetyl-CoA <-> CoA + Acetylphosphate  (cytosol)
   Genes: scaffold00012_26963_25995
2. acetyl-phosphate:sulfite S-acetyltransferase (acyl-phosphate hydrolysing, 2-oxoethyl-forming) (rxn03923_c0), EC 2.3.3.15, 4.4.1.12
   Phosphate + Sulfoacetaldehyde -> Acetylphosphate + Sulfite  (cytosol)
   Genes: scaffold00048_9302_11002

acetoacetate degradation (to acetyl CoA)
1. Acetyl-CoA:acetyl-CoA C-acetyltransferase (rxn00178_c0), EC 2.3.1.16, 2.3.1.9
   2 Acetyl-CoA <-> CoA + Acetoacetyl-CoA  (cytosol)
   Genes: scaffold00006_21647_20463
2. butanoyl-CoA:acetyl-CoA C-butanoyltransferase (rxn00874_c0), EC 2.3.1.16
   Acetyl-CoA + Butyryl-CoA <-> CoA + 3-Oxohexanoyl-CoA  (cytosol)
   Genes: scaffold00006_21647_20463

polyhydroxybutanoate biosynthesis
1. Acetyl-CoA:acetyl-CoA C-acetyltransferase (rxn00178_c0), EC 2.3.1.16, 2.3.1.9
   2 Acetyl-CoA <-> CoA + Acetoacetyl-CoA  (cytosol)
   Genes: scaffold00006_21647_20463
2. butanoyl-CoA:acetyl-CoA C-butanoyltransferase (rxn00874_c0), EC 2.3.1.16
   Acetyl-CoA + Butyryl-CoA <-> CoA + 3-Oxohexanoyl-CoA  (cytosol)
   Genes: scaffold00006_21647_20463

mevalonate pathway II (archaea)
1. Acetyl-CoA:acetyl-CoA C-acetyltransferase (rxn00178_c0), EC 2.3.1.16, 2.3.1.9
   2 Acetyl-CoA <-> CoA + Acetoacetyl-CoA  (cytosol)
   Genes: scaffold00006_21647_20463
2. butanoyl-CoA:acetyl-CoA C-butanoyltransferase (rxn00874_c0), EC 2.3.1.16
   Acetyl-CoA + Butyryl-CoA <-> CoA + 3-Oxohexanoyl-CoA  (cytosol)
   Genes: scaffold00006_21647_20463

pyruvate fermentation to acetone
1. Acetyl-CoA:acetyl-CoA C-acetyltransferase (rxn00178_c0), EC 2.3.1.16, 2.3.1.9
   2 Acetyl-CoA <-> CoA + Acetoacetyl-CoA  (cytosol)
   Genes: scaffold00006_21647_20463
2. butanoyl-CoA:acetyl-CoA C-butanoyltransferase (rxn00874_c0), EC 2.3.1.16
   Acetyl-CoA + Butyryl-CoA <-> CoA + 3-Oxohexanoyl-CoA  (cytosol)
   Genes: scaffold00006_21647_20463

ketogenesis
1. Acetyl-CoA:acetyl-CoA C-acetyltransferase (rxn00178_c0), EC 2.3.1.16, 2.3.1.9
   2 Acetyl-CoA <-> CoA + Acetoacetyl-CoA  (cytosol)
   Genes: scaffold00006_21647_20463
2. butanoyl-CoA:acetyl-CoA C-butanoyltransferase (rxn00874_c0), EC 2.3.1.16
   Acetyl-CoA + Butyryl-CoA <-> CoA + 3-Oxohexanoyl-CoA  (cytosol)
   Genes: scaffold00006_21647_20463

ketolysis
1. Acetyl-CoA:acetyl-CoA C-acetyltransferase (rxn00178_c0), EC 2.3.1.16, 2.3.1.9
   2 Acetyl-CoA <-> CoA + Acetoacetyl-CoA  (cytosol)
   Genes: scaffold00006_21647_20463
2. butanoyl-CoA:acetyl-CoA C-butanoyltransferase (rxn00874_c0), EC 2.3.1.16
   Acetyl-CoA + Butyryl-CoA <-> CoA + 3-Oxohexanoyl-CoA  (cytosol)
   Genes: scaffold00006_21647_20463

isopropanol biosynthesis (engineered)
1. Acetyl-CoA:acetyl-CoA C-acetyltransferase (rxn00178_c0), EC 2.3.1.16, 2.3.1.9
   2 Acetyl-CoA <-> CoA + Acetoacetyl-CoA  (cytosol)
   Genes: scaffold00006_21647_20463
2. butanoyl-CoA:acetyl-CoA C-butanoyltransferase (rxn00874_c0), EC 2.3.1.16
   Acetyl-CoA + Butyryl-CoA <-> CoA + 3-Oxohexanoyl-CoA  (cytosol)
   Genes: scaffold00006_21647_20463

isoprene biosynthesis II (engineered)
1. Acetyl-CoA:acetyl-CoA C-acetyltransferase (rxn00178_c0), EC 2.3.1.16, 2.3.1.9
   2 Acetyl-CoA <-> CoA + Acetoacetyl-CoA  (cytosol)
   Genes: scaffold00006_21647_20463
2. butanoyl-CoA:acetyl-CoA C-butanoyltransferase (rxn00874_c0), EC 2.3.1.16
   Acetyl-CoA + Butyryl-CoA <-> CoA + 3-Oxohexanoyl-CoA  (cytosol)
   Genes: scaffold00006_21647_20463

mevalonate pathway III (archaea)
1. Acetyl-CoA:acetyl-CoA C-acetyltransferase (rxn00178_c0), EC 2.3.1.16, 2.3.1.9
   2 Acetyl-CoA <-> CoA + Acetoacetyl-CoA  (cytosol)
   Genes: scaffold00006_21647_20463
2. butanoyl-CoA:acetyl-CoA C-butanoyltransferase (rxn00874_c0), EC 2.3.1.16
   Acetyl-CoA + Butyryl-CoA <-> CoA + 3-Oxohexanoyl-CoA  (cytosol)
   Genes: scaffold00006_21647_20463

2-deoxy-D-ribose degradation II
1. Acetyl-CoA:acetyl-CoA C-acetyltransferase (rxn00178_c0), EC 2.3.1.16, 2.3.1.9
   2 Acetyl-CoA <-> CoA + Acetoacetyl-CoA  (cytosol)
   Genes: scaffold00006_21647_20463
2. butanoyl-CoA:acetyl-CoA C-butanoyltransferase (rxn00874_c0), EC 2.3.1.16
   Acetyl-CoA + Butyryl-CoA <-> CoA + 3-Oxohexanoyl-CoA  (cytosol)
   Genes: scaffold00006_21647_20463

mevalonate pathway IV (archaea)
1. Acetyl-CoA:acetyl-CoA C-acetyltransferase (rxn00178_c0), EC 2.3.1.16, 2.3.1.9
   2 Acetyl-CoA <-> CoA + Acetoacetyl-CoA  (cytosol)
   Genes: scaffold00006_21647_20463
2. butanoyl-CoA:acetyl-CoA C-butanoyltransferase (rxn00874_c0), EC 2.3.1.16
   Acetyl-CoA + Butyryl-CoA <-> CoA + 3-Oxohexanoyl-CoA  (cytosol)
   Genes: scaffold00006_21647_20463

mevalonate pathway I
1. Acetyl-CoA:acetyl-CoA C-acetyltransferase (rxn00178_c0), EC 2.3.1.16, 2.3.1.9
   2 Acetyl-CoA <-> CoA + Acetoacetyl-CoA  (cytosol)
   Genes: scaffold00006_21647_20463
2. butanoyl-CoA:acetyl-CoA C-butanoyltransferase (rxn00874_c0), EC 2.3.1.16
   Acetyl-CoA + Butyryl-CoA <-> CoA + 3-Oxohexanoyl-CoA  (cytosol)
   Genes: scaffold00006_21647_20463

L-asparagine biosynthesis I
1. L-Glutamine amidohydrolase (rxn00189_c0), EC 6.3.5.5, 2.7.2.9
   H2O + L-Glutamine -> L-Glutamate + NH3  (cytosol)
   Genes: scaffold00001_50306_49704 and scaffold00006_29102_25986 and scaffold00006_30172_29120
2. L-Aspartate:ammonia ligase (AMP-forming) (rxn00340_c0), EC 6.3.1.1
   ATP + NH3 + L-Aspartate -> PPi + 2 H+ + AMP + L-Asparagine  (cytosol)
   Genes: scaffold00026_24691_25698

L-glutamine degradation I
1. L-Glutamine amidohydrolase (rxn00189_c0), EC 6.3.5.5, 2.7.2.9
   H2O + L-Glutamine -> L-Glutamate + NH3  (cytosol)
   Genes: scaffold00001_50306_49704 and scaffold00006_29102_25986 and scaffold00006_30172_29120

L-glutamate biosynthesis I
1. L-Glutamine amidohydrolase (rxn00189_c0), EC 6.3.5.5, 2.7.2.9
   H2O + L-Glutamine -> L-Glutamate + NH3  (cytosol)
   Genes: scaffold00001_50306_49704 and scaffold00006_29102_25986 and scaffold00006_30172_29120

L-asparagine biosynthesis III (tRNA-dependent)
1. L-Glutamine amidohydrolase (rxn00189_c0), EC 6.3.5.5, 2.7.2.9
   H2O + L-Glutamine -> L-Glutamate + NH3  (cytosol)
   Genes: scaffold00001_50306_49704 and scaffold00006_29102_25986 and scaffold00006_30172_29120
2. L-Aspartate:tRNA(Asp) ligase (AMP-forming) (rxn06936_c0), EC 6.1.1.12
   ATP + L-Aspartate + tRNA(Asp) <-> PPi + H+ + AMP + L-Aspartyl-tRNA(Asp)  (cytosol)
   Genes: scaffold00022_7961_6633 or scaffold00026_23190_21934

glutaminyl-tRNAgln biosynthesis via transamidation
1. L-Glutamine amidohydrolase (rxn00189_c0), EC 6.3.5.5, 2.7.2.9
   H2O + L-Glutamine -> L-Glutamate + NH3  (cytosol)
   Genes: scaffold00001_50306_49704 and scaffold00006_29102_25986 and scaffold00006_30172_29120
2. L-Glutamate:tRNA(Glu) ligase (AMP-forming) (rxn06937_c0), EC 6.1.1.17
   ATP + L-Glutamate + tRNA-Glu -> PPi + H+ + AMP + L-Glutamyl-tRNA-Glu  (cytosol)
   Genes: scaffold00001_138432_136771

UMP biosynthesis II
1. L-Glutamine amidohydrolase (rxn00189_c0), EC 6.3.5.5, 2.7.2.9
   H2O + L-Glutamine -> L-Glutamate + NH3  (cytosol)
   Genes: scaffold00001_50306_49704 and scaffold00006_29102_25986 and scaffold00006_30172_29120
2. Carbamoyl-phosphate:L-aspartate carbamoyltransferase (rxn01018_c0), EC 2.1.3.2
   L-Aspartate + Carbamoylphosphate <-> Phosphate + H+ + N-Carbamoyl-L-aspartate  (cytosol)
   Genes: scaffold00026_16397_15486

glycine degradation (Stickland reaction)
1. ATP:acetate phosphotransferase (rxn00225_c0), EC 2.7.2.15, 2.7.2.1
   ATP + Acetate <-> ADP + Acetylphosphate  (cytosol)
   Genes: scaffold00005_44031_45221

incomplete reductive TCA cycle
1. Pyruvate:carbon-dioxide ligase (ADP-forming) (rxn00250_c0), EC 6.4.1.1
   Pyruvate + ATP + H2CO3 -> Phosphate + H+ + ADP + Oxaloacetate  (cytosol)
   Genes: scaffold00003_64654_65985 and scaffold00025_11632_13029

L-alanine degradation I
1. alanine racemase (rxn00283_c0), EC 5.1.1.1
   L-Alanine <-> D-Alanine  (cytosol)
   Genes: scaffold00007_49319_48213

ansatrienin biosynthesis
1. alanine racemase (rxn00283_c0), EC 5.1.1.1
   L-Alanine <-> D-Alanine  (cytosol)
   Genes: scaffold00007_49319_48213

PWY-8072
1. alanine racemase (rxn00283_c0), EC 5.1.1.1
   L-Alanine <-> D-Alanine  (cytosol)
   Genes: scaffold00007_49319_48213

6-hydroxymethyl-dihydropterin diphosphate biosynthesis III (Chlamydia)
1. GTP 7,8-8,9-dihydrolase (diphosphate-forming) (rxn00300_c0), EC 3.5.4.25
   3 H2O + GTP -> PPi + 3 H+ + Formate + 2,5-Diamino-6-(5'-phosphoribosylamino)-4-pyrimidineone  (cytosol)
   Genes: scaffold00019_7701_8873

L-lysine degradation VI
1. L-Lysine:2-oxoglutarate 6-aminotransferase (rxn00317_c0), EC 2.6.1.36
   2-Oxoglutarate + L-Lysine <-> L-Glutamate + 2-Aminoadipate 6-semialdehyde  (cytosol)
   Genes: scaffold00001_131424_130243

L-homoserine biosynthesis
1. ATP:L-aspartate 4-phosphotransferase (rxn00337_c0), EC 2.7.2.4
   ATP + L-Aspartate <-> ADP + 4-Phospho-L-aspartate  (cytosol)
2. L-Aspartate-4-semialdehyde:NADP+ oxidoreductase (phosphorylating) (rxn01643_c0), EC 1.2.1.11
   Phosphate + NADP + L-Aspartate4-semialdehyde <-> H+ + 4-Phospho-L-aspartate + NADPH  (cytosol)
   Genes: scaffold00007_5205_4153

ectoine biosynthesis
1. ATP:L-aspartate 4-phosphotransferase (rxn00337_c0), EC 2.7.2.4
   ATP + L-Aspartate <-> ADP + 4-Phospho-L-aspartate  (cytosol)
2. L-Aspartate-4-semialdehyde:NADP+ oxidoreductase (phosphorylating) (rxn01643_c0), EC 1.2.1.11
   Phosphate + NADP + L-Aspartate4-semialdehyde <-> H+ + 4-Phospho-L-aspartate + NADPH  (cytosol)
   Genes: scaffold00007_5205_4153

3-dehydroquinate biosynthesis II (archaea)
1. ATP:L-aspartate 4-phosphotransferase (rxn00337_c0), EC 2.7.2.4
   ATP + L-Aspartate <-> ADP + 4-Phospho-L-aspartate  (cytosol)
2. L-Aspartate-4-semialdehyde:NADP+ oxidoreductase (phosphorylating) (rxn01643_c0), EC 1.2.1.11
   Phosphate + NADP + L-Aspartate4-semialdehyde <-> H+ + 4-Phospho-L-aspartate + NADPH  (cytosol)
   Genes: scaffold00007_5205_4153

spermidine biosynthesis II
1. ATP:L-aspartate 4-phosphotransferase (rxn00337_c0), EC 2.7.2.4
   ATP + L-Aspartate <-> ADP + 4-Phospho-L-aspartate  (cytosol)
2. L-Aspartate-4-semialdehyde:NADP+ oxidoreductase (phosphorylating) (rxn01643_c0), EC 1.2.1.11
   Phosphate + NADP + L-Aspartate4-semialdehyde <-> H+ + 4-Phospho-L-aspartate + NADPH  (cytosol)
   Genes: scaffold00007_5205_4153

norspermidine biosynthesis
1. ATP:L-aspartate 4-phosphotransferase (rxn00337_c0), EC 2.7.2.4
   ATP + L-Aspartate <-> ADP + 4-Phospho-L-aspartate  (cytosol)
2. L-Aspartate-4-semialdehyde:NADP+ oxidoreductase (phosphorylating) (rxn01643_c0), EC 1.2.1.11
   Phosphate + NADP + L-Aspartate4-semialdehyde <-> H+ + 4-Phospho-L-aspartate + NADPH  (cytosol)
   Genes: scaffold00007_5205_4153

grixazone biosynthesis
1. ATP:L-aspartate 4-phosphotransferase (rxn00337_c0), EC 2.7.2.4
   ATP + L-Aspartate <-> ADP + 4-Phospho-L-aspartate  (cytosol)
2. L-Aspartate-4-semialdehyde:NADP+ oxidoreductase (phosphorylating) (rxn01643_c0), EC 1.2.1.11
   Phosphate + NADP + L-Aspartate4-semialdehyde <-> H+ + 4-Phospho-L-aspartate + NADPH  (cytosol)
   Genes: scaffold00007_5205_4153

L-methionine biosynthesis IV
1. ATP:L-aspartate 4-phosphotransferase (rxn00337_c0), EC 2.7.2.4
   ATP + L-Aspartate <-> ADP + 4-Phospho-L-aspartate  (cytosol)
2. L-Aspartate-4-semialdehyde:NADP+ oxidoreductase (phosphorylating) (rxn01643_c0), EC 1.2.1.11
   Phosphate + NADP + L-Aspartate4-semialdehyde <-> H+ + 4-Phospho-L-aspartate + NADPH  (cytosol)
   Genes: scaffold00007_5205_4153

PWY-6559-2
1. ATP:L-aspartate 4-phosphotransferase (rxn00337_c0), EC 2.7.2.4
   ATP + L-Aspartate <-> ADP + 4-Phospho-L-aspartate  (cytosol)
2. L-Aspartate-4-semialdehyde:NADP+ oxidoreductase (phosphorylating) (rxn01643_c0), EC 1.2.1.11
   Phosphate + NADP + L-Aspartate4-semialdehyde <-> H+ + 4-Phospho-L-aspartate + NADPH  (cytosol)
   Genes: scaffold00007_5205_4153

L-asparagine biosynthesis II
1. L-Aspartate:ammonia ligase (AMP-forming) (rxn00340_c0), EC 6.3.1.1
   ATP + NH3 + L-Aspartate -> PPi + 2 H+ + AMP + L-Asparagine  (cytosol)
   Genes: scaffold00026_24691_25698

mycolyl-arabinogalactan-peptidoglycan complex biosynthesis
1. UDP-D-galactopyranose furanomutase (rxn00358_c0), EC 5.4.99.9
   UDP-galactose <-> UDP-D-galacto-1,4-furanose  (cytosol)
   Genes: scaffold00029_26330_25245

UTP and CTP de novo biosynthesis
1. UTP:ammonia ligase(ADP-forming) (rxn00410_c0), EC 6.3.4.2
   ATP + NH3 + UTP -> Phosphate + 2 H+ + ADP + CTP  (cytosol)
   Genes: scaffold00037_11272_12858
2. UTP:L-glutamine amido-ligase (ADP-forming) (rxn00412_c0), EC 6.3.4.2
   H2O + ATP + L-Glutamine + UTP -> Phosphate + 2 H+ + ADP + L-Glutamate + CTP  (cytosol)
   Genes: scaffold00037_11272_12858

D-cycloserine biosynthesis
1. acetyl-CoA:L-serine O-acetyltransferase (rxn00423_c0), EC 2.3.1.30
   Acetyl-CoA + L-Serine -> CoA + O-Acetyl-L-serine  (cytosol)
   Genes: scaffold00010_53166_54035

L-cysteine biosynthesis VII (from S-sulfo-L-cysteine)
1. acetyl-CoA:L-serine O-acetyltransferase (rxn00423_c0), EC 2.3.1.30
   Acetyl-CoA + L-Serine -> CoA + O-Acetyl-L-serine  (cytosol)
   Genes: scaffold00010_53166_54035

N-3-oxalyl-L-2,3-diaminopropanoate biosynthesis
1. acetyl-CoA:L-serine O-acetyltransferase (rxn00423_c0), EC 2.3.1.30
   Acetyl-CoA + L-Serine -> CoA + O-Acetyl-L-serine  (cytosol)
   Genes: scaffold00010_53166_54035

fosfomycin biosynthesis
1. Phosphoenolpyruvate 2,3-phosphonomutase (rxn00462_c0), EC 5.4.2.9
   Phosphoenolpyruvate <-> 3-Phosphonopyruvate  (cytosol)
   Genes: scaffold00025_23335_24141
2. 3-phosphonopyruvate carboxy-lyase (rxn02845_c0), EC 4.1.1.82
   2 H+ + 3-Phosphonopyruvate -> CO2 + Phosphonoacetaldehyde  (cytosol)
   Genes: scaffold00023_5631_4510

phosphinothricin tripeptide biosynthesis
1. Phosphoenolpyruvate 2,3-phosphonomutase (rxn00462_c0), EC 5.4.2.9
   Phosphoenolpyruvate <-> 3-Phosphonopyruvate  (cytosol)
   Genes: scaffold00025_23335_24141
2. 3-phosphonopyruvate carboxy-lyase (rxn02845_c0), EC 4.1.1.82
   2 H+ + 3-Phosphonopyruvate -> CO2 + Phosphonoacetaldehyde  (cytosol)
   Genes: scaffold00023_5631_4510

dehydrophos biosynthesis
1. Phosphoenolpyruvate 2,3-phosphonomutase (rxn00462_c0), EC 5.4.2.9
   Phosphoenolpyruvate <-> 3-Phosphonopyruvate  (cytosol)
   Genes: scaffold00025_23335_24141
2. 3-phosphonopyruvate carboxy-lyase (rxn02845_c0), EC 4.1.1.82
   2 H+ + 3-Phosphonopyruvate -> CO2 + Phosphonoacetaldehyde  (cytosol)
   Genes: scaffold00023_5631_4510